A KEGG organism pathway
Organism: Cedecea neteri M006 (Prokaryotes > Bacteria > Enterobacteria > Cedecea)
Projected from a reference pathway through KEGG orthologs, so not all of it need apply to this organism.

## Genes
LH23_02660: beta-N-acetylhexosaminidase [K12373; EC 3.2.1.52]
LH23_12360: N(4)-(beta-N-acetylglucosaminyl)-L-asparaginase [K01444; EC 3.5.1.26]

The pathway described above: Lysosome - Cedecea neteri M006
KEGG pathway cem04142
Class: Cellular Processes > Transport and catabolism

Lysosomes are membrane-delimited organelles in animal cells serving as the cell's main digestive compartment to which all sorts of macromolecules are delivered for degradation. They contain more than 40 hydrolases in an acidic environment (pH of about 5). After synthesis in the ER, lysosomal enzymes are decorated with mannose-6-phosphate residues, which are recognized by mannose-6-phosphate receptors in the trans-Golgi network. They are packaged into clathrin-coated vesicles and are transported to late endosomes. Substances for digestion are acquired by the lysosomes via a series of processes including endocytosis, phagocytosis, and autophagy.
